Fatty acid elongation in Escherichia coli O103:H2 (strain 12009 / EHEC)
Subsystem of Path2Models BMID000000141519, a genome-scale metabolic model of Escherichia coli O103:H2 (strain 12009 / EHEC). It holds 25 reactions and 13 genes.
The model assigns no subsystems; reactions are grouped by the KEGG pathway of their KEGG reaction, so a group may be only a fragment of its pathway. Arrows are two-way because the pipeline did not curate directions.

1. butanoyl-CoA:acetyl-CoA C-butanoyltransferase, EC 2.3.1.155, 2.3.1.16, 2.3.1.9
   CoA + 3-oxohexanoyl-CoA ⇌ acetyl-CoA(4-) + butanoyl-CoA  (intracellular)
   Genes: ECO103_3404 or ECO103_2806 or ECO103_4320

2. Hexanoyl-CoA:acetyl-CoA C-acyltransferase, EC 2.3.1.155, 2.3.1.16, 2.3.1.9
   CoA + 3-oxooctanoyl-CoA ⇌ acetyl-CoA(4-) + hexanoyl-CoA  (intracellular)
   Genes: ECO103_2806 or ECO103_4320

3. Octanoyl-CoA:acetyl-CoA C-acyltransferase, EC 2.3.1.155, 2.3.1.16, 2.3.1.9
   CoA + 3-oxodecanoyl-CoA ⇌ acetyl-CoA(4-) + octanoyl-CoA(4-)  (intracellular)
   Genes: ECO103_2806 or ECO103_4320

4. Decanoyl-CoA:acetyl-CoA C-acyltransferase, EC 2.3.1.155, 2.3.1.16, 2.3.1.9
   CoA + 3-oxolauroyl-CoA ⇌ acetyl-CoA(4-) + decanoyl-CoA  (intracellular)
   Genes: ECO103_2806 or ECO103_4320

5. Lauroyl-CoA:acetyl-CoA C-acyltransferase, EC 2.3.1.155, 2.3.1.16, 2.3.1.9
   CoA + 3-oxotetradecanoyl-CoA ⇌ acetyl-CoA(4-) + lauroyl-CoA(4-)  (intracellular)
   Genes: ECO103_2806 or ECO103_4320

6. myristoyl-CoA:acetylCoA C-myristoyltransferase, EC 2.3.1.155, 2.3.1.16, 2.3.1.9
   CoA + 3-oxopalmitoyl-CoA(4-) ⇌ acetyl-CoA(4-) + myristoyl-CoA(4-)  (intracellular)
   Genes: ECO103_2806 or ECO103_4320

7. trans-Tetradec-2-enoyl-CoA reductase, EC 1.3.1.38, 1.3.1.8
   H(+) + NADPH + trans-tetradec-2-enoyl-CoA ⇌ myristoyl-CoA(4-) + NADP(+)  (intracellular)
   Genes: ECO103_0237

8. hexadecanoyl-CoA:NADP+ trans-2-oxidoreductase, EC 1.3.1.38, 1.3.1.8
   H(+) + (E)-hexadec-2-enoyl-CoA + NADPH ⇌ NADP(+) + palmitoyl-CoA  (intracellular)
   Genes: ECO103_0237

9. trans-Dodec-2-enoyl-CoA reductase, EC 1.3.1.38, 1.3.1.8
   H(+) + NADPH + trans-dodec-2-enoyl-CoA(4-) ⇌ lauroyl-CoA(4-) + NADP(+)  (intracellular)
   Genes: ECO103_0237

10. trans-Dec-2-enoyl-CoA reductase, EC 1.3.1.38, 1.3.1.8
   H(+) + trans-dec-2-enoyl-CoA + NADPH ⇌ decanoyl-CoA + NADP(+)  (intracellular)
   Genes: ECO103_0237

11. trans-Oct-2-enoyl-CoA reductase, EC 1.3.1.38, 1.3.1.8
   H(+) + NADPH + trans-oct-2-enoyl-CoA ⇌ octanoyl-CoA(4-) + NADP(+)  (intracellular)
   Genes: ECO103_0237

12. trans-Hex-2-enoyl-CoA reductase, EC 1.3.1.38, 1.3.1.8
   H(+) + NADPH + trans-hex-2-enoyl-CoA ⇌ NADP(+) + hexanoyl-CoA  (intracellular)
   Genes: ECO103_0237

13. Palmitoyl-CoA hydrolase, EC 3.1.2.2, 3.1.2.22
   H2O + palmitoyl-CoA ⇌ H(+) + palmitate + CoA  (intracellular)
   Genes: ECO103_1354 or ECO103_0429 or ECO103_0470 or ECO103_1994

14. (S)-hydroxyhexanoyl-CoA:NAD+ oxidoreductase, EC 1.1.1.211, 1.1.1.35
   H(+) + NADH(2-) + 3-oxohexanoyl-CoA ⇌ (S)-3-hydroxyhexanoyl-CoA + NAD(+)  (intracellular)
   Genes: ECO103_2805 or ECO103_4319

15. (S)-Hydroxyhexanoyl-CoA hydro-lyase, EC 4.2.1.-, 4.2.1.17, 4.2.1.74
   H2O + trans-hex-2-enoyl-CoA ⇌ (S)-3-hydroxyhexanoyl-CoA  (intracellular)
   Genes: ECO103_1530 or ECO103_2805 or ECO103_4319

16. (S)-hydroxyoctanoyl-CoA:NAD+ oxidoreductase, EC 1.1.1.211, 1.1.1.35
   H(+) + NADH(2-) + 3-oxooctanoyl-CoA ⇌ (S)-3-hydroxyoctanoyl-CoA + NAD(+)  (intracellular)
   Genes: ECO103_2805 or ECO103_4319

17. (S)-Hydroxyoctanoyl-CoA hydro-lyase, EC 4.2.1.17, 4.2.1.74
   H2O + trans-oct-2-enoyl-CoA ⇌ (S)-3-hydroxyoctanoyl-CoA  (intracellular)
   Genes: ECO103_1530 or ECO103_2805 or ECO103_4319

18. (S)-hydroxydecanoyl-CoA:NAD+ oxidoreductase, EC 1.1.1.211, 1.1.1.35
   H(+) + NADH(2-) + 3-oxodecanoyl-CoA ⇌ (S)-3-hydroxydecanoyl-CoA + NAD(+)  (intracellular)
   Genes: ECO103_2805 or ECO103_4319

19. (S)-Hydroxydecanoyl-CoA hydro-lyase, EC 4.2.1.17, 4.2.1.74
   H2O + trans-dec-2-enoyl-CoA ⇌ (S)-3-hydroxydecanoyl-CoA  (intracellular)
   Genes: ECO103_1530 or ECO103_2805 or ECO103_4319 or MetaCyc_GJA9_1569_MONOMER or MetaCyc_GJA9_4473_MONOMER

20. (S)-3-hydroxydodecanoyl-CoA:NAD+ oxidoreductase, EC 1.1.1.211, 1.1.1.35
   H(+) + NADH(2-) + 3-oxolauroyl-CoA ⇌ (S)-3-hydroxylauroyl-CoA + NAD(+)  (intracellular)
   Genes: ECO103_2805 or ECO103_4319

21. (S)-3-Hydroxydodecanoyl-CoA hydro-lyase, EC 4.2.1.17, 4.2.1.74
   H2O + trans-dodec-2-enoyl-CoA(4-) ⇌ (S)-3-hydroxylauroyl-CoA  (intracellular)
   Genes: ECO103_1530 or ECO103_2805 or ECO103_4319

22. (S)-3-Hydroxytetradecanoyl-CoA:NAD+ oxidoreductase, EC 1.1.1.211, 1.1.1.35
   H(+) + NADH(2-) + 3-oxotetradecanoyl-CoA ⇌ (S)-3-hydroxytetradecanoyl-CoA + NAD(+)  (intracellular)
   Genes: ECO103_2805 or ECO103_4319

23. (S)-3-Hydroxytetradecanoyl-CoA hydro-lyase, EC 4.2.1.17, 4.2.1.74
   H2O + trans-tetradec-2-enoyl-CoA ⇌ (S)-3-hydroxytetradecanoyl-CoA  (intracellular)
   Genes: ECO103_1530 or ECO103_2805 or ECO103_4319

24. (S)-3-Hydroxyhexadecanoyl-CoA:NAD+ oxidoreductase, EC 1.1.1.211, 1.1.1.35
   H(+) + NADH(2-) + 3-oxopalmitoyl-CoA(4-) ⇌ NAD(+) + (S)-3-hydroxypalmitoyl-CoA  (intracellular)
   Genes: ECO103_2805 or ECO103_4319

25. (S)-3-Hydroxyhexadecanoyl-CoA hydro-lyase, EC 4.2.1.17, 4.2.1.74
   H2O + (E)-hexadec-2-enoyl-CoA ⇌ (S)-3-hydroxypalmitoyl-CoA  (intracellular)
   Genes: ECO103_1530 or ECO103_2805 or ECO103_4319

Genes: ECO103_3404, ECO103_2806, ECO103_4320, ECO103_2805, ECO103_4319, ECO103_1530, MetaCyc_GJA9_1569_MONOMER, MetaCyc_GJA9_4473_MONOMER, ECO103_1354, ECO103_0429, ECO103_0470, ECO103_1994, ECO103_0237